SRR9275425.asm1 (Gibbons-Lab/2021_microbiome_course_data): Transport, Inner Membrane (part 2 of 2)
Organism: an organism or community that the file does not name
198 reactions and 98 genes.
The model file names no subsystems; reactions are grouped by the subsystem or pathway that their identifiers have in BiGG, VMH, KEGG or MetaCyc, so a group may be only a fragment of its pathway.

103. S-methylmethionine permease (periplasm) (MMETt2pp)
   H+ [periplasm] + S-Methyl-L-methionine [periplasm] -> H+ [cytosol] + S-Methyl-L-methionine [cytosol]
   Genes: k141_39_14

104. Ammonium transport out via K+ antiport (periplasm) (NH4t4pp)
   Potassium [cytosol] + Ammonium [periplasm] -> Potassium [periplasm] + Ammonium [cytosol]
   Genes: k141_42_95

105. Nitrate transport via ABC system (periplasm) (NO3abcpp), EC 3.6.3.26
   ATP [cytosol] + H2O [cytosol] + Nitrate [periplasm] -> ADP [cytosol] + H+ [cytosol] + Nitrate [cytosol] + Phosphate [cytosol]
   Genes: k141_20_15 or (k141_20_15 and k141_58_9)

106. Ornithine transport via ABC system (periplasm) (ORNabcpp), EC 3.6.3.21
   ATP [cytosol] + H2O [cytosol] + Ornithine [periplasm] -> ADP [cytosol] + H+ [cytosol] + Ornithine [cytosol] + Phosphate [cytosol]
   Genes: k141_36_33 or (k141_36_33 and k141_60_6) or (k141_36_33 and k141_60_6 and k141_60_7) or (k141_41_54 and k141_60_6 and k141_8_42 and k141_8_45)

107. Phosphatidate transport via ABC system (n-C12:0, periplasm) (PA120abcpp)
   ATP [cytosol] + H2O [cytosol] + 1,2-didodecanoyl-sn-glycerol 3-phosphate [cytosol] -> ADP [cytosol] + H+ [cytosol] + 1,2-didodecanoyl-sn-glycerol 3-phosphate [periplasm] + Phosphate [cytosol]
   Genes: k141_29_10

108. Phosphatidate transport via ABC system (n-C14:0, periplasm) (PA140abcpp)
   ATP [cytosol] + H2O [cytosol] + 1,2-ditetradecanoyl-sn-glycerol 3-phosphate [cytosol] -> ADP [cytosol] + H+ [cytosol] + 1,2-ditetradecanoyl-sn-glycerol 3-phosphate [periplasm] + Phosphate [cytosol]
   Genes: k141_29_10

109. Phosphatidate transport via ABC system (n-C14:1, periplasm) (PA141abcpp)
   ATP [cytosol] + H2O [cytosol] + 1,2-ditetradec-7-enoyl-sn-glycerol 3-phosphate [cytosol] -> ADP [cytosol] + H+ [cytosol] + 1,2-ditetradec-7-enoyl-sn-glycerol 3-phosphate [periplasm] + Phosphate [cytosol]
   Genes: k141_29_10

110. Phosphatidate transport via ABC system (n-C16:0, periplasm) (PA160abcpp)
   ATP [cytosol] + H2O [cytosol] + 1,2-dihexadecanoyl-sn-glycerol 3-phosphate [cytosol] -> ADP [cytosol] + H+ [cytosol] + 1,2-dihexadecanoyl-sn-glycerol 3-phosphate [periplasm] + Phosphate [cytosol]
   Genes: k141_29_10

111. Phosphatidate transport via ABC system (n-C16:1, periplasm) (PA161abcpp)
   ATP [cytosol] + H2O [cytosol] + 1,2-dihexadec-9-enoyl-sn-glycerol 3-phosphate [cytosol] -> ADP [cytosol] + H+ [cytosol] + 1,2-dihexadec-9-enoyl-sn-glycerol 3-phosphate [periplasm] + Phosphate [cytosol]
   Genes: k141_29_10

112. Phosphatidate transport via ABC system (n-C18:0, periplasm) (PA180abcpp)
   ATP [cytosol] + H2O [cytosol] + 1,2-dioctadecanoyl-sn-glycerol 3-phosphate [cytosol] -> ADP [cytosol] + H+ [cytosol] + 1,2-dioctadecanoyl-sn-glycerol 3-phosphate [periplasm] + Phosphate [cytosol]
   Genes: k141_29_10

113. Phosphatidate transport via ABC system (n-C18:1, periplasm) (PA181abcpp)
   ATP [cytosol] + H2O [cytosol] + 1,2-dioctadec-11-enoyl-sn-glycerol 3-phosphate [cytosol] -> ADP [cytosol] + H+ [cytosol] + 1,2-dioctadec-11-enoyl-sn-glycerol 3-phosphate [periplasm] + Phosphate [cytosol]
   Genes: k141_29_10

114. Phosphatidylethanolamine transport via ABC system (n-C12:0, periplasm) (PE120abcpp)
   ATP [cytosol] + H2O [cytosol] + Phosphatidylethanolamine (didodecanoyl, n-C12:0) [cytosol] -> ADP [cytosol] + H+ [cytosol] + Phosphatidylethanolamine (didodecanoyl, n-C12:0) [periplasm] + Phosphate [cytosol]
   Genes: k141_29_10

115. Phosphatidylethanolamine transport via ABC system (n-C14:0, periplasm) (PE140abcpp)
   ATP [cytosol] + H2O [cytosol] + Phosphatidylethanolamine (ditetradecanoyl, n-C14:0) [cytosol] -> ADP [cytosol] + H+ [cytosol] + Phosphatidylethanolamine (ditetradecanoyl, n-C14:0) [periplasm] + Phosphate [cytosol]
   Genes: k141_29_10

116. Phosphatidylethanolamine transport via ABC system (n-C14:1, periplasm) (PE141abcpp)
   ATP [cytosol] + H2O [cytosol] + Phosphatidylethanolamine (ditetradec-7-enoyl, n-C14:1) [cytosol] -> ADP [cytosol] + H+ [cytosol] + Phosphatidylethanolamine (ditetradec-7-enoyl, n-C14:1) [periplasm] + Phosphate [cytosol]
   Genes: k141_29_10

117. Phosphatidylethanolamine transport via ABC system (n-C16:0, periplasm) (PE160abcpp)
   ATP [cytosol] + H2O [cytosol] + Phosphatidylethanolamine (dihexadecanoyl, n-C16:0) [cytosol] -> ADP [cytosol] + H+ [cytosol] + Phosphatidylethanolamine (dihexadecanoyl, n-C16:0) [periplasm] + Phosphate [cytosol]
   Genes: k141_29_10

118. Phosphatidylethanolamine transport via ABC system (n-C16:1, periplasm) (PE161abcpp)
   ATP [cytosol] + H2O [cytosol] + Phosphatidylethanolamine (dihexadec-9enoyl, n-C16:1) [cytosol] -> ADP [cytosol] + H+ [cytosol] + Phosphatidylethanolamine (dihexadec-9enoyl, n-C16:1) [periplasm] + Phosphate [cytosol]
   Genes: k141_29_10

119. Phosphatidylethanolamine transport via ABC system (n-C18:0, periplasm) (PE180abcpp)
   ATP [cytosol] + H2O [cytosol] + Phosphatidylethanolamine (dioctadecanoyl, n-C18:0) [cytosol] -> ADP [cytosol] + H+ [cytosol] + Phosphatidylethanolamine (dioctadecanoyl, n-C18:0) [periplasm] + Phosphate [cytosol]
   Genes: k141_29_10

120. Phosphatidylethanolamine transport via ABC system (n-C18:1, periplasm) (PE181abcpp)
   ATP [cytosol] + H2O [cytosol] + Phosphatidylethanolamine (dioctadec-11-enoyl, n-C18:1) [cytosol] -> ADP [cytosol] + H+ [cytosol] + Phosphatidylethanolamine (dioctadec-11-enoyl, n-C18:1) [periplasm] + Phosphate [cytosol]
   Genes: k141_29_10

121. Phosphatidylglycerol transport via ABC system (n-C12:0, periplasm) (PG120abcpp)
   ATP [cytosol] + H2O [cytosol] + Phosphatidylglycerol (didodecanoyl, n-C12:0) [cytosol] -> ADP [cytosol] + H+ [cytosol] + Phosphatidylglycerol (didodecanoyl, n-C12:0) [periplasm] + Phosphate [cytosol]
   Genes: k141_29_10

122. Phosphatidylglycerol transport via ABC system (n-C14:0, periplasm) (PG140abcpp)
   ATP [cytosol] + H2O [cytosol] + Phosphatidylglycerol (ditetradecanoyl, n-C14:0) [cytosol] -> ADP [cytosol] + H+ [cytosol] + Phosphatidylglycerol (ditetradecanoyl, n-C14:0) [periplasm] + Phosphate [cytosol]
   Genes: k141_29_10

123. Phosphatidylglycerol transport via ABC system (n-C14:1, periplasm) (PG141abcpp)
   ATP [cytosol] + H2O [cytosol] + Phosphatidylglycerol (ditetradec-7-enoyl, n-C14:1) [cytosol] -> ADP [cytosol] + H+ [cytosol] + Phosphatidylglycerol (ditetradec-7-enoyl, n-C14:1) [periplasm] + Phosphate [cytosol]
   Genes: k141_29_10

124. Phosphatidylglycerol transport via ABC system (n-C16:0, periplasm) (PG160abcpp)
   ATP [cytosol] + H2O [cytosol] + Phosphatidylglycerol (dihexadecanoyl, n-C16:0) [cytosol] -> ADP [cytosol] + H+ [cytosol] + Phosphatidylglycerol (dihexadecanoyl, n-C16:0) [periplasm] + Phosphate [cytosol]
   Genes: k141_29_10

125. Phosphatidylglycerol transport via ABC system (n-C16:1, periplasm) (PG161abcpp)
   ATP [cytosol] + H2O [cytosol] + Phosphatidylglycerol (dihexadec-9-enoyl, n-C16:1) [cytosol] -> ADP [cytosol] + H+ [cytosol] + Phosphatidylglycerol (dihexadec-9-enoyl, n-C16:1) [periplasm] + Phosphate [cytosol]
   Genes: k141_29_10

126. Phosphatidylglycerol transport via ABC system (n-C18:0, periplasm) (PG180abcpp)
   ATP [cytosol] + H2O [cytosol] + Phosphatidylglycerol (dioctadecanoyl, n-C18:0) [cytosol] -> ADP [cytosol] + H+ [cytosol] + Phosphatidylglycerol (dioctadecanoyl, n-C18:0) [periplasm] + Phosphate [cytosol]
   Genes: k141_29_10

127. Phosphatidylglycerol transport via ABC system (n-C18:1, periplasm) (PG181abcpp)
   ATP [cytosol] + H2O [cytosol] + Phosphatidylglycerol (dioctadec-11-enoyl, n-C18:1) [cytosol] -> ADP [cytosol] + H+ [cytosol] + Phosphatidylglycerol (dioctadec-11-enoyl, n-C18:1) [periplasm] + Phosphate [cytosol]
   Genes: k141_29_10

128. Phosphatidylglycerophosphate transport via ABC system (n-C12:0, periplasm) (PGP120abcpp)
   ATP [cytosol] + H2O [cytosol] + Phosphatidylglycerophosphate (didodecanoyl, n-C12:0) [cytosol] -> ADP [cytosol] + H+ [cytosol] + Phosphatidylglycerophosphate (didodecanoyl, n-C12:0) [periplasm] + Phosphate [cytosol]
   Genes: k141_29_10

129. Phosphatidylglycerophosphate transport via ABC system (n-C14:0, periplasm) (PGP140abcpp)
   ATP [cytosol] + H2O [cytosol] + Phosphatidylglycerophosphate (ditetradecanoyl, n-C14:0) [cytosol] -> ADP [cytosol] + H+ [cytosol] + Phosphatidylglycerophosphate (ditetradecanoyl, n-C14:0) [periplasm] + Phosphate [cytosol]
   Genes: k141_29_10

130. Phosphatidylglycerophosphate transport via ABC system (n-C14:1, periplasm) (PGP141abcpp)
   ATP [cytosol] + H2O [cytosol] + Phosphatidylglycerophosphate (ditetradec-7-enoyl, n-C14:1) [cytosol] -> ADP [cytosol] + H+ [cytosol] + Phosphatidylglycerophosphate (ditetradec-7-enoyl, n-C14:1) [periplasm] + Phosphate [cytosol]
   Genes: k141_29_10

131. Phosphatidylglycerophosphate transport via ABC system (n-C16:0, periplasm) (PGP160abcpp)
   ATP [cytosol] + H2O [cytosol] + Phosphatidylglycerophosphate (dihexadecanoyl, n-C16:0) [cytosol] -> ADP [cytosol] + H+ [cytosol] + Phosphatidylglycerophosphate (dihexadecanoyl, n-C16:0) [periplasm] + Phosphate [cytosol]
   Genes: k141_29_10

132. Phosphatidylglycerophosphate transport via ABC system (n-C16:1, periplasm) (PGP161abcpp)
   ATP [cytosol] + H2O [cytosol] + Phosphatidylglycerophosphate (dihexadec-9-enoyl, n-C16:1) [cytosol] -> ADP [cytosol] + H+ [cytosol] + Phosphatidylglycerophosphate (dihexadec-9-enoyl, n-C16:1) [periplasm] + Phosphate [cytosol]
   Genes: k141_29_10

133. Phosphatidylglycerophosphate transport via ABC system (n-C18:0, periplasm) (PGP180abcpp)
   ATP [cytosol] + H2O [cytosol] + Phosphatidylglycerophosphate (dioctadecanoyl, n-C18:0) [cytosol] -> ADP [cytosol] + H+ [cytosol] + Phosphatidylglycerophosphate (dioctadecanoyl, n-C18:0) [periplasm] + Phosphate [cytosol]
   Genes: k141_29_10

134. Phosphatidylglycerophosphate transport via ABC system (n-C18:1, periplasm) (PGP181abcpp)
   ATP [cytosol] + H2O [cytosol] + Phosphatidylglycerophosphate (dioctadec-11-enoyl, n-C18:1) [cytosol] -> ADP [cytosol] + H+ [cytosol] + Phosphatidylglycerophosphate (dioctadec-11-enoyl, n-C18:1) [periplasm] + Phosphate [cytosol]
   Genes: k141_29_10

135. L-phenylalanine reversible transport via proton symport (periplasm) (PHEt2rpp)
   H+ [periplasm] + L-Phenylalanine [periplasm] -> H+ [cytosol] + L-Phenylalanine [cytosol]
   Genes: k141_28_17

136. Na+/Propionate symporter (periplasm) (PPAt4pp)
   Sodium [periplasm] + Propionate (n-C3:0) [periplasm] -> Sodium [cytosol] + Propionate (n-C3:0) [cytosol]
   Genes: k141_3_8

137. L-proline transport via ABC system (periplasm) (PROabcpp)
   ATP [cytosol] + H2O [cytosol] + L-Proline [periplasm] -> ADP [cytosol] + H+ [cytosol] + Phosphate [cytosol] + L-Proline [cytosol]
   Genes: k141_28_8 or k141_36_17 or (k141_41_51 and k141_41_53 and k141_8_43) or (k141_24_43 and k141_24_44 and k141_24_45 and k141_24_46)

138. L-proline reversible transport via proton symport (periplasm) (PROt2rpp)
   H+ [periplasm] + L-Proline [periplasm] -> H+ [cytosol] + L-Proline [cytosol]
   Genes: k141_28_17 or k141_41_43

139. Na+/Proline-L symporter (periplasm) (PROt4pp)
   Sodium [periplasm] + L-Proline [periplasm] -> Sodium [cytosol] + L-Proline [cytosol]
   Genes: k141_3_8

140. Putrescine transport via ABC system (periplasm) (PTRCabcpp), EC 3.6.3.31
   ATP [cytosol] + H2O [cytosol] + Putrescine [periplasm] -> ADP [cytosol] + H+ [cytosol] + Phosphate [cytosol] + Putrescine [cytosol]
   Genes: k141_40_33 or k141_53_10 or k141_60_13 or k141_61_1 or (k141_21_41 and k141_40_33) or (k141_40_33 and k141_58_50)

141. Putrescine transport in via proton symport (PTRCt2pp)
   H+ [periplasm] + Putrescine [periplasm] -> H+ [cytosol] + Putrescine [cytosol]
   Genes: k141_36_3

142. Quinate transport (periplasm) (QUIN2tpp)
   Quinate [periplasm] <-> Quinate [cytosol]

143. Quinateproton symport transport (QUINtpp)
   H+ [periplasm] + Quinate [periplasm] -> H+ [cytosol] + Quinate [cytosol]
   Genes: k141_42_8

144. R 3 Hydroxy acid transport diffusion C142   periplasm (RHA142tpp)
   3 hydroxy 5Z 8Z tetradecedienic acid [periplasm] <-> 3 hydroxy 5Z 8Z tetradecedienic acid [cytosol]

145. D-ribose transport via ABC system (periplasm) (RIBabcpp), EC 3.6.3.17
   ATP [cytosol] + H2O [cytosol] + D-Ribose [periplasm] -> ADP [cytosol] + H+ [cytosol] + Phosphate [cytosol] + D-Ribose [cytosol]
   Genes: k141_24_12 or (k141_24_12 and k141_41_67) or (k141_24_12 and k141_41_64 and k141_41_66) or (k141_29_16 and k141_41_66 and k141_58_52) or (k141_41_64 and k141_41_65 and k141_41_66) or (k141_41_64 and k141_41_66 and k141_41_67) or (k141_41_64 and k141_41_65 and k141_41_66 and k141_41_67)

146. Salmochelin S4 transport via ABC system periplasm (SALCHS4abcpp)
   ATP [cytosol] + H2O [cytosol] + Salmochelin-S4 [cytosol] -> ADP [cytosol] + H+ [cytosol] + Phosphate [cytosol] + Salmochelin-S4 [periplasm]
   Genes: k141_29_9

147. Shikimate transport in via proton symport (periplasm) (SKMt2pp)
   H+ [periplasm] + Shikimate [periplasm] -> H+ [cytosol] + Shikimate [cytosol]
   Genes: k141_42_8

148. Sulfite transport via ABC system (periplasm) (SO3abcpp)
   ATP [cytosol] + H2O [cytosol] + Sulfite [periplasm] -> ADP [cytosol] + H+ [cytosol] + Phosphate [cytosol] + Sulfite [cytosol]
   Genes: k141_40_33 or (k141_21_41 and k141_40_33)

149. Sucrose transport via PEP:Pyr  (periplasm) (SUCptspp)
   Phosphoenolpyruvate [cytosol] + Sucrose [periplasm] -> Pyruvate [cytosol] + Sucrose 6-phosphate [cytosol]
   Genes: k141_17_77 or k141_40_110

150. Trinitrotoluene transport via diffusion  periplasm to cytosol  irreversible (TNTtpp)
   2 4 6 Trinitrotoluene [periplasm] -> 2 4 6 Trinitrotoluene [cytosol]

151. Trehalose transport via PEP:Pyr PTS (periplasm) (TREptspp), EC 2.7.1.69
   Phosphoenolpyruvate [cytosol] + Trehalose [periplasm] -> Pyruvate [cytosol] + Alpha,alpha'-Trehalose 6-phosphate [cytosol]
   Genes: k141_40_110

152. L-tryptophan reversible transport via proton symport (periplasm) (TRPt2rpp)
   H+ [periplasm] + L-Tryptophan [periplasm] -> H+ [cytosol] + L-Tryptophan [cytosol]
   Genes: k141_28_17

153. L-tyrosine reversible transport via proton symport (periplasm) (TYRt2rpp)
   H+ [periplasm] + L-Tyrosine [periplasm] -> H+ [cytosol] + L-Tyrosine [cytosol]
   Genes: k141_28_17

154. UHBZ1t LPAREN pp RPAREN (UHBZ1t_pp)
   4-Hydroxybenzoate [periplasm] + H+ [periplasm] -> 4-Hydroxybenzoate [cytosol] + H+ [cytosol]
   Genes: k141_63_45

155. Uric acid transporter (URATEtpp)
   H+ [periplasm] + Urate [periplasm] -> H+ [cytosol] + Urate [cytosol]
   Genes: k141_34_78

156. Uracil transport in via proton symport (periplasm) (URAt2pp)
   H+ [periplasm] + Uracil [periplasm] -> H+ [cytosol] + Uracil [cytosol]
   Genes: k141_34_57 or k141_34_78

157. Urea transport via facilitate diffusion (periplasm) (UREAtpp)
   Urea [periplasm] <-> Urea [cytosol]
   Genes: k141_40_109

158. Xanthine transport in via proton symport (periplasm) (XANt2pp)
   H+ [periplasm] + Xanthine [periplasm] -> H+ [cytosol] + Xanthine [cytosol]
   Genes: k141_34_57 or k141_34_78

159. D-xylose transport via ABC system (periplasm) (XYLabcpp)
   ATP [cytosol] + H2O [cytosol] + D-Xylose [periplasm] -> ADP [cytosol] + H+ [cytosol] + Phosphate [cytosol] + D-Xylose [cytosol]
   Genes: (k141_24_12 and k141_24_13) or (k141_24_11 and k141_24_12 and k141_24_13)

160. D-xylose transport in via proton symport (periplasm) (XYLt2pp)
   H+ [periplasm] + D-Xylose [periplasm] -> H+ [cytosol] + D-Xylose [cytosol]
   Genes: k141_17_76

161. Autoinducer-2 ABC transporter (AI2abcpp)
   ATP [cytosol] + H2O [cytosol] + (2R,4S)-2-methyl-2,3,3,4-tetrahydroxytetrahydrofuran [periplasm] -> ADP [cytosol] + H+ [cytosol] + (2R,4S)-2-methyl-2,3,3,4-tetrahydroxytetrahydrofuran [cytosol] + Phosphate [cytosol]
   Genes: k141_41_67 and k141_7_9

162. Quorum signal AI-2 exporter (AI2tpp)
   (2R,4S)-2-methyl-2,3,3,4-tetrahydroxytetrahydrofuran [cytosol] -> (2R,4S)-2-methyl-2,3,3,4-tetrahydroxytetrahydrofuran [periplasm]

163. Arsenate reversible transport via symport (periplasm) (ASO4rt2rpp)
   Arsenate [periplasm] + H+ [periplasm] -> Arsenate [cytosol] + H+ [cytosol]
   Genes: k141_34_63

164. Arsenate transporter via sodium antiport (periplasm) (ASO4t4pp)
   Arsenate [cytosol] + Sodium [periplasm] -> Arsenate [periplasm] + Sodium [cytosol]
   Genes: k141_34_3

165. D-carnitine transport via ABC system (periplasm) (CRNDabcpp)
   ATP [cytosol] + D-Carnitine [periplasm] + H2O [cytosol] -> ADP [cytosol] + D-Carnitine [cytosol] + H+ [cytosol] + Phosphate [cytosol]
   Genes: k141_28_8

166. L-carnitine/D-carnitine antiporter (periplasm) (CRNt8pp)
   D-Carnitine [cytosol] + L-Carnitine [periplasm] -> D-Carnitine [periplasm] + L-Carnitine [cytosol]

167. D-carnitine outward transport (H+ antiport) (CRNDt2rpp)
   D-Carnitine [periplasm] + H+ [periplasm] -> D-Carnitine [cytosol] + H+ [cytosol]
   Genes: k141_41_43

168. Chromate transport via ABC system (periplasm) (CRO4abcpp)
   ATP [cytosol] + Chromate [periplasm] + H2O [cytosol] -> ADP [cytosol] + Chromate [cytosol] + H+ [cytosol] + Phosphate [cytosol]
   Genes: k141_40_33 or (k141_21_41 and k141_40_33)

169. Chromate transport out via proton antiport (cytoplasm to periplasm) (CRO4t3pp)
   Chromate [cytosol] + H+ [periplasm] -> Chromate [periplasm] + H+ [cytosol]

170. L-cysteine export via ABC system (cytoplasm to periplasm) (CYSabc2pp), EC 3.6.3.21
   ATP [cytosol] + L-Cysteine [cytosol] + H2O [cytosol] -> ADP [cytosol] + L-Cysteine [periplasm] + H+ [cytosol] + Phosphate [cytosol]
   Genes: k141_58_45 or (k141_14_18 and k141_58_45) or (k141_29_10 and k141_58_45)

171. L-cysteine uptake via ABC system (periplasm) (CYSabcpp), EC 3.6.3.21
   ATP [cytosol] + L-Cysteine [periplasm] + H2O [cytosol] -> ADP [cytosol] + L-Cysteine [cytosol] + H+ [cytosol] + Phosphate [cytosol]
   Genes: (k141_60_7 and k141_8_44 and k141_8_45) or (k141_8_42 and k141_8_44 and k141_8_45)

172. D-arabinose transport via ABC system (periplasm) (DARBabcpp)
   D Arabinose [periplasm] + ATP [cytosol] + H2O [cytosol] -> ADP [cytosol] + D Arabinose [cytosol] + H+ [cytosol] + Phosphate [cytosol]
   Genes: k141_24_12 or k141_24_9

173. D-arabinose transport via proton antiport (periplasm) (DARBt3ipp)
   D Arabinose [cytosol] + H+ [periplasm] -> D Arabinose [periplasm] + H+ [cytosol]

174. D-arabinose transport via proton symport (periplasm) (DARBt2rpp)
   D Arabinose [periplasm] + H+ [periplasm] -> D Arabinose [cytosol] + H+ [cytosol]
   Genes: k141_17_76

175. Glycine betaine transport via ABC system (periplasm) (GLYBabcpp)
   ATP [cytosol] + Glycine betaine [periplasm] + H2O [cytosol] -> ADP [cytosol] + Glycine betaine [cytosol] + H+ [cytosol] + Phosphate [cytosol]
   Genes: k141_7_13

176. Glycine betaine transport via proton antiport (periplasm) (GLYBt3pp)
   Glycine betaine [cytosol] + H+ [periplasm] -> Glycine betaine [periplasm] + H+ [cytosol]

177. Glycine betaine transport via proton symport (periplasm) (GLYBt2pp)
   Glycine betaine [periplasm] + H+ [periplasm] -> Glycine betaine [cytosol] + H+ [cytosol]
   Genes: k141_41_43

178. Glycine transport in via proton symport (periplasm) (GLYt2pp)
   Glycine [periplasm] + H+ [periplasm] -> Glycine [cytosol] + H+ [cytosol]
   Genes: k141_28_21

179. Glycine transport via facillitated diffusion (GLYtpp)
   Glycine [cytosol] <-> Glycine [periplasm]
   Genes: k141_40_109

180. Glutathione export via ABC system (cytoplasm to periplasm) (GTHRDabc2pp)
   ATP [cytosol] + Reduced glutathione [cytosol] + H2O [cytosol] -> ADP [cytosol] + Reduced glutathione [periplasm] + H+ [cytosol] + Phosphate [cytosol]
   Genes: k141_29_10 or k141_58_45 or (k141_14_18 and k141_58_45) or (k141_29_10 and k141_58_45)

181. Reduced glutathione via ABC system (periplasm) (GTHRDabcpp)
   ATP [cytosol] + Reduced glutathione [periplasm] + H2O [cytosol] -> ADP [cytosol] + Reduced glutathione [cytosol] + H+ [cytosol] + Phosphate [cytosol]
   Genes: (k141_11_72 and k141_11_73 and k141_63_15) or (k141_11_72 and k141_11_73 and k141_63_15 and k141_63_52)

182. L-isoleucine transport via ABC system (periplasm) (ILEabcpp)
   ATP [cytosol] + H2O [cytosol] + L-Isoleucine [periplasm] -> ADP [cytosol] + H+ [cytosol] + L-Isoleucine [cytosol] + Phosphate [cytosol]
   Genes: (k141_41_51 and k141_41_53 and k141_8_43) or (k141_24_43 and k141_24_44 and k141_24_45 and k141_24_46)

183. L-isoleucine transport out via proton antiport (periplasm) (ILEt3pp)
   H+ [periplasm] + L-Isoleucine [cytosol] -> H+ [cytosol] + L-Isoleucine [periplasm]
   Genes: k141_17_10

184. L-isoleucine reversible transport via proton symport (periplasm) (ILEt2rpp)
   H+ [periplasm] + L-Isoleucine [periplasm] -> H+ [cytosol] + L-Isoleucine [cytosol]
   Genes: k141_10_45

185. L-leucine transport via ABC system (periplasm) (LEUabcpp)
   ATP [cytosol] + H2O [cytosol] + L-Leucine [periplasm] -> ADP [cytosol] + H+ [cytosol] + L-Leucine [cytosol] + Phosphate [cytosol]
   Genes: (k141_41_51 and k141_41_53 and k141_8_43) or (k141_24_43 and k141_24_44 and k141_24_45 and k141_24_46)

186. L-leucine transport out via proton antiport (periplasm) (LEUt3pp)
   H+ [periplasm] + L-Leucine [cytosol] -> H+ [cytosol] + L-Leucine [periplasm]
   Genes: k141_17_10

187. L-leucine reversible transport via proton symport (periplasm) (LEUt2rpp)
   H+ [periplasm] + L-Leucine [periplasm] -> H+ [cytosol] + L-Leucine [cytosol]
   Genes: k141_10_45

188. L-methionine transport via ABC system (periplasm) (METabcpp)
   ATP [cytosol] + H2O [cytosol] + L-Methionine [periplasm] -> ADP [cytosol] + H+ [cytosol] + L-Methionine [cytosol] + Phosphate [cytosol]
   Genes: (k141_34_10 and k141_34_9) or (k141_34_8 and k141_34_9) or (k141_41_51 and k141_41_53 and k141_8_43)

189. L-methionine tranport out via proton antiport (periplasm) (METt3pp)
   H+ [periplasm] + L-Methionine [cytosol] -> H+ [cytosol] + L-Methionine [periplasm]
   Genes: k141_17_10

190. Manganese transport in via permease (no H+) (MN2tipp)
   Manganese [cytosol] -> Manganese [periplasm]
   Genes: k141_40_88

191. Manganese (Mn+2) transport in via proton symport (periplasm) (MNt2pp)
   H+ [periplasm] + Manganese [periplasm] -> H+ [cytosol] + Manganese [cytosol]
   Genes: k141_36_114 or k141_58_56

192. Spermidine transport via ABC system (periplasm) (SPMDabcpp), EC 3.6.3.31
   ATP [cytosol] + H2O [cytosol] + Spermidine [periplasm] -> ADP [cytosol] + H+ [cytosol] + Phosphate [cytosol] + Spermidine [cytosol]
   Genes: k141_40_33 or k141_61_1 or (k141_21_41 and k141_40_33) or (k141_40_33 and k141_58_50)

193. Spermidine transport out via proton antiport (periplasm) (SPMDt3pp)
   H+ [periplasm] + Spermidine [cytosol] -> H+ [cytosol] + Spermidine [periplasm]

194. L-threonine transport via ABC system (periplasm) (THRabcpp)
   ATP [cytosol] + H2O [cytosol] + L-Threonine [periplasm] -> ADP [cytosol] + H+ [cytosol] + Phosphate [cytosol] + L-Threonine [cytosol]
   Genes: k141_24_43 and k141_24_44 and k141_24_45 and k141_24_46

195. L-threonine efflux transport via proton antiport (periplasm) (THRt2pp)
   H+ [periplasm] + L-Threonine [cytosol] -> H+ [cytosol] + L-Threonine [periplasm]
   Genes: k141_17_14

196. L-valine transport via ABC system (periplasm) (VALabcpp)
   ATP [cytosol] + H2O [cytosol] + L-Valine [periplasm] -> ADP [cytosol] + H+ [cytosol] + Phosphate [cytosol] + L-Valine [cytosol]
   Genes: (k141_41_51 and k141_41_53 and k141_8_43) or (k141_24_43 and k141_24_44 and k141_24_45 and k141_24_46)

197. L-valine transport out via proton antiport (periplasm) (VALt3pp)
   H+ [periplasm] + L-Valine [cytosol] -> H+ [cytosol] + L-Valine [periplasm]
   Genes: k141_17_10

198. L-valine reversible transport via proton symport (periplasm) (VALt2rpp)
   H+ [periplasm] + L-Valine [periplasm] -> H+ [cytosol] + L-Valine [cytosol]
   Genes: k141_10_45